One subsystem of Streptococcus_danieliae_DSM22233.comb (thh32/MiMiC2), a genome-scale metabolic model of Streptococcus danieliae: 7 reactions and 2 genes.
The model file names no subsystems; reactions are grouped by the subsystem or pathway that their identifiers have in BiGG, VMH, KEGG or MetaCyc, so a group may be only a fragment of its pathway.

- ATP + beta-D-Glucose -> H+ + ADP + beta-D-Glucose 6-phosphate in the cytosol. ATP:beta-D-glucose 6-phosphotransferase (EC 2.7.1.1, 2.7.1.2), encoded by NODE_93_length_2207_cov_1.277465_1062_139.
- Maltose + Amylotriose <-> D-Glucose + Maltotetraose in the cytosol. Amylomaltase (maltotriose) (EC 2.4.1.25, 2.4.1.3), encoded by NODE_430_length_1096_cov_1.225711_1_1089.
- ATP + D-Glucose -> H+ + ADP + D-glucose-6-phosphate in the cytosol. ATP:D-glucose 6-phosphotransferase (EC 2.7.1.1, 2.7.1.2), encoded by NODE_93_length_2207_cov_1.277465_1062_139.
- Maltose + Maltotetraose <-> D-Glucose + Maltopentaose in the cytosol. Amylomaltase (maltotetraose) (EC 2.4.1.25, 2.4.1.3), encoded by NODE_430_length_1096_cov_1.225711_1_1089.
- Maltose + Maltopentaose <-> D-Glucose + Maltohexaose in the cytosol. Amylomaltase (maltopentaose) (EC 2.4.1.25, 2.4.1.3), encoded by NODE_430_length_1096_cov_1.225711_1_1089.
- Maltose + Maltohexaose <-> D-Glucose + Maltoheptaose in the cytosol. Amylomaltase (maltohexaose) (EC 2.4.1.25, 2.4.1.3), encoded by NODE_430_length_1096_cov_1.225711_1_1089.
- ATP + ALPHA-D-GLUCOSE -> H+ + ADP + 6-O-phosphonato-alpha-D-glucopyranose in the cytosol. ATP:alpha-D-glucose 6-phosphotransferase (EC 2.7.1.1, 2.7.1.2), encoded by NODE_93_length_2207_cov_1.277465_1062_139.

Genes: NODE_93_length_2207_cov_1.277465_1062_139, NODE_430_length_1096_cov_1.225711_1_1089

Subsystem: glycogen degradation II